Butanoate metabolism in Halomonas salipaludis
Subsystem of 2032625.0 (lanl/friendlyNets), a genome-scale metabolic model of Halomonas salipaludis. It holds 4 reactions and 11 genes.
The model file names no subsystems; reactions are grouped by the subsystem or pathway that their identifiers have in BiGG, VMH, KEGG or MetaCyc, so a group may be only a fragment of its pathway.

1. Butanoyl-CoA:acetate CoA-transferase (rxn00875_c0), EC 2.8.3.8
   Butyryl-CoA + Acetate ⇌ Butyrate + Acetyl-CoA  (cytosol)
   Genes: WP_095622600.1

2. (R)-Malate:NAD+ oxidoreductase (decarboxylating) (rxn00160_c0), EC 1.1.1.83
   D-Malate + NAD → NADH + CO2 + Pyruvate  (cytosol)
   Genes: WP_095620617.1 or WP_095619962.1

3. Acetoacetate:CoA ligase (AMP-forming) (rxn00988_c0), EC 6.2.1.16
   ATP + CoA + Acetoacetate → PPi + AMP + H+ + Acetoacetyl-CoA  (cytosol)
   Genes: WP_095623051.1 or WP_095621258.1 or WP_095623078.1 or WP_095621649.1 or WP_095619638.1 or WP_095620117.1 or WP_095622322.1

4. (R,R)-Butane-2,3-diol:NAD+ oxidoreductase (rxn39373_c0), EC 1.1.1.4
   BDOH + NAD ⇌ (-)-acetoin + NADH + H+  (cytosol)
   Genes: WP_095621780.1

Genes: WP_095622600.1, WP_095620617.1, WP_095619962.1, WP_095623051.1, WP_095621258.1, WP_095623078.1, WP_095621649.1, WP_095619638.1, WP_095620117.1, WP_095622322.1, WP_095621780.1